AGORA2 Salmonella enterica subsp enterica serovar Enteritidis str 607307 2: Beta-alanine metabolism
Organism: Salmonella enterica subsp enterica serovar Enteritidis str 607307 2
4 reactions and 3 genes.

reaction | equation | compartment | EC | gene rule | PMID
ABUTD: Aminobutyraldehyde Dehydrogenase | 4-Aminobutanal + Water + Nicotinamide adenine dinucleotide => 4-Aminobutanoate + 2 proton + Nicotinamide adenine dinucleotide - reduced | cytosol | 1.2.1.-, 1.2.1.19, 1.2.1.3 | SEEE3072_RS44920 or SEEE3072_RS41010 | -
ABUTR: 4-Aminobutyraldehyde:nad[c]+ oxidoreductase | 4-Aminobutanal + Water + Nicotinamide adenine dinucleotide phosphate <=> 4-Aminobutanoate + 2 proton + Nicotinamide adenine dinucleotide phosphate - reduced | cytosol | 1.2.1.3 | SEEE3072_RS44920 | -
ASP1DC: Aspartate 1-Decarboxylase | L-aspartate + proton => beta-alanine + Carbon dioxide | cytosol | 4.1.1.11, 4.1.1.15 | 887070.3.1984.peg | -
BAMPPALDOX: Beta-Aminopropion Aldehyde:NAD+ Oxidoreductase | beta-Aminopropion aldehyde + Water + Nicotinamide adenine dinucleotide => beta-alanine + 2 proton + Nicotinamide adenine dinucleotide - reduced | cytosol | - | SEEE3072_RS44920 | -